Zeatin biosynthesis in Rhodothermus marinus (strain ATCC 43812 / DSM 4252 / R-10)
Subsystem of Path2Models BMID000000140351, a genome-scale metabolic model of Rhodothermus marinus (strain ATCC 43812 / DSM 4252 / R-10). It holds 1 reaction and 1 gene.
The model assigns no subsystems; reactions are grouped by the KEGG pathway of their KEGG reaction, so a group may be only a fragment of its pathway. Arrows are two-way because the pipeline did not curate directions.

reaction | equation | compartment | EC | gene rule | PMID
delta2-isopentenyl-diphosphate:tRNA isopentenyltransferase | Dimethylallyl diphosphate + polynucleotide <-> diphosphate(3-) + tRNA containing 6-isopentenyladenosine | intracellular | 2.5.1.75, 2.5.1.8 | Rmar_1324 | -